Aliivibrio_sp_A26_bc70_testmultiplegenomes (TheMEMOLab/SalmonMicrobialGenomeAtlas_SMGA): Peptidoglycan biosynthesis
Organism: an organism or community that the file does not name
7 reactions and 5 genes.
The model file names no subsystems; reactions are grouped by the subsystem or pathway that their identifiers have in BiGG, VMH, KEGG or MetaCyc, so a group may be only a fragment of its pathway.

reaction | equation | compartment | EC | gene rule | PMID
UDP N acetylmuramoyl L alanyl D glutamyl L lysine alanyl D alanine | ATP + D-Alanyl-D-alanine + UDP-N-acetylmuramoyl-L-alanyl-gamma-D-glutamyl-L-lysine -> H+ + ADP + Phosphate + UDP-N-acetylmuramoyl-L-alanyl-gamma-D-glutamyl-L-lysyl-D-alanyl-D-alanine | cytosol | 6.3.2.10 | Aliivibrio_sp._A26_bc70__testmultiplegenomes.RAST.CDS.2505 | -
UDPMurAcoyl L Ala D gamma Glu L Lys D Ala D Ala undecaprenyl phosphate phospho N acetylmuramoyl pentapeptide transferase | UDP-N-acetylmuramoyl-L-alanyl-gamma-D-glutamyl-L-lysyl-D-alanyl-D-alanine + Undecaprenyl phosphate <-> UMP + Undecaprenyl-diphospho-N-acetylmuramoyl-L-alanyl-gamma-D-glutamyl-L-lysyl-D-alanyl-D-alanine | cytosol | 2.7.8.13 | Aliivibrio_sp._A26_bc70__testmultiplegenomes.RAST.CDS.2504 | -
UDP N acetyl D glucosamine N acetyl alpha D muramyloyl L Ala gamma D Glu L Lys D Ala D Ala diphosphoundecaprenol 4 beta N acetylglucosaminlytransferase | UDP-N-acetyl-D-glucosamine + Undecaprenyl-diphospho-N-acetylmuramoyl-L-alanyl-gamma-D-glutamyl-L-lysyl-D-alanyl-D-alanine <-> UDP + Undecaprenyl-diphospho-N-acetylmuramoyl-(N-acetylglucosamine)-L-alanyl-gamma-D-glutamyl-L-lysyl-D-alanyl-D-alanine | cytosol | 2.4.1.227 | Aliivibrio_sp._A26_bc70__testmultiplegenomes.RAST.CDS.2501 | -
Undecaprenyl diphospho N acetylmuramoyl N acetylglucosamine L alanyl gamma D glutamyl L lysyl D alanyl D alanine ammonia ligase ADP forming | ATP + Ammonium + Undecaprenyl-diphospho-N-acetylmuramoyl-(N-acetylglucosamine)-L-alanyl-gamma-D-glutamyl-L-lysyl-D-alanyl-D-alanine -> H+ + ADP + Phosphate + Undecaprenyl-diphospho-N-acetylmuramoyl-(N-acetylglucosamine)-L-alanyl-D-isoglutaminyl-L-lysyl-D-alanyl-D-alanine | cytosol | 6.3.5.- | Aliivibrio_sp._A26_bc70__testmultiplegenomes.RAST.CDS.20 | -
UDP N acetylmuramoyl L alanyl gamma D glutamyl meso 2 6 diaminopimeloyl D alanyl D alanine undecaprenyl phosphate phospho N acetylmuramoyl pentapeptide transferase | UDP-N-acetylmuramoyl-L-alanyl-D-glutamyl-meso-2,6-diaminopimeloyl-D-alanyl-D-alanine + Undecaprenyl phosphate <-> UMP + Undecaprenyl-diphospho-N-acetylmuramoyl-L-alanyl-D-glutamyl-meso-2,6-diaminopimeloyl-D-alanyl-D-alanine | cytosol | 2.7.8.13 | Aliivibrio_sp._A26_bc70__testmultiplegenomes.RAST.CDS.2504 | -
UDP N acetyl D glucosamine undecaprenyl diphospho N acetylmuramoyl L alanyl gamma D glutamyl meso 2 6 diaminopimeloyl D alanyl D alanine 4 beta N acetylglucosaminlytransferase | UDP-N-acetyl-D-glucosamine + Undecaprenyl-diphospho-N-acetylmuramoyl-L-alanyl-D-glutamyl-meso-2,6-diaminopimeloyl-D-alanyl-D-alanine <-> UDP + Undecaprenyl-diphospho-N-acetylmuramoyl-(N-acetylglucosamine)-L-ala-D-glu-meso-2,6-diaminopimeloyl-D-ala-D-ala | cytosol | 2.4.1.227 | Aliivibrio_sp._A26_bc70__testmultiplegenomes.RAST.CDS.2501 | -
undecaprenyl diphosphate phosphohydrolase | H2O + Undecaprenyl diphosphate -> 2 H+ + Phosphate + Undecaprenyl phosphate | cytosol | 3.6.1.27 | Aliivibrio_sp._A26_bc70__testmultiplegenomes.RAST.CDS.448 | -